SRR9220617.asm1 (Gibbons-Lab/2021_microbiome_course_data): Xylan Metabolism
Organism: an organism or community that the file does not name
4 reactions and 1 gene.
The model file names no subsystems; reactions are grouped by the subsystem or pathway that their identifiers have in BiGG, VMH, KEGG or MetaCyc, so a group may be only a fragment of its pathway.

- H2O + Xylan (4 backbone units, 1 glcur side chain) <-> D-Glucuronate + Xylotetraose in the cytosol. Alpha-glucuronidase, de-branching xylan, no gene assigned.
- 3 H2O + Xylotetraose <-> 4 D-Xylose in the cytosol. Exo-xylosidase, encoded by k141_157_118.
- 2 H2O + Xylotriose <-> 3 D-Xylose in the cytosol. Exo-xylosidase, encoded by k141_157_118.
- H2O + Xylobiose <-> 2 D-Xylose in the cytosol. Exo-xylosidase, encoded by k141_157_118.